Path2Models BMID000000140866: Chloroalkane and chloroalkene degradation
Organism: Calditerrivibrio nitroreducens (strain DSM 19672 / NBRC 101217 / Yu37-1)
1 reaction and 3 genes.
The model assigns no subsystems; reactions are grouped by the KEGG pathway of their KEGG reaction, so a group may be only a fragment of its pathway. Arrows are two-way because the pipeline did not curate directions.

- 2 H(+) + reduced ferredoxin + H2O + ATP + acetylene <=> oxidized ferredoxin + ADP + phosphate + ethene in the intracellular. reduced ferredoxin:acetylene oxidoreductase (ATP-hydrolysing) (EC 1.18.6.1), encoded by Calni_0684 or Calni_0685 or Calni_0686.

Genes: Calni_0684, Calni_0685, Calni_0686